Cofactor and Prosthetic Group Biosynthesis in an organism or community that the file does not name
Subsystem of P_merdae (behzadk/ParaGEM), a genome-scale metabolic model of an organism or community that the file does not name. It holds 110 reactions and 79 genes.
The model file names no subsystems; reactions are grouped by the subsystem or pathway that their identifiers have in BiGG, VMH, KEGG or MetaCyc, so a group may be only a fragment of its pathway.

reaction | equation | compartment | EC | gene rule | PMID
4-amino-4-deoxychorismate synthase | Chorismate + L-Glutamine → 4-amino-4-deoxychorismate + L-Glutamate | cytosol | 2.6.1.85 | EDN86803_1 | -
4-aminobenzoate synthase | 4-amino-4-deoxychorismate → 4-Aminobenzoate + H+ + Pyruvate | cytosol | 4.1.3.38 | EDN86803_1 or EDN87871_1 | -
Dihydropteroate synthase | 4-Aminobenzoate + 6-hydroxymethyl-dihydropterin pyrophosphate → Dihydropteroate + Diphosphate | cytosol | 2.5.1.15 | EDN85395_1 | -
Dihydrofolate synthase | ATP + Dihydropteroate + L-Glutamate → ADP + 7,8-Dihydrofolate + H+ + Phosphate | cytosol | 6.3.2.17 | EDN86480_1 | -
Dihydrofolate reductase | 7,8-Dihydrofolate + H+ + NADPH ⇌ NADP+ + 5,6,7,8-Tetrahydrofolate | cytosol | 1.5.1.3 | EDN87061_1 | -
1-deoxy-D-xylulose 5-phosphate synthase | Glyceraldehyde 3-phosphate + H+ + Pyruvate → CO2 + 1-deoxy-D-xylulose 5-phosphate | cytosol | 2.2.1.7 | EDN85550_1 | -
1-deoxy-D-xylulose reductoisomerase | 1-deoxy-D-xylulose 5-phosphate + H+ + NADPH → 2-C-methyl-D-erythritol 4-phosphate + NADP+ | cytosol | 1.1.1.267 | EDN84665_1 | -
2-C-methyl-D-erythritol 4-phosphate cytidylyltransferase | 2-C-methyl-D-erythritol 4-phosphate + CTP + H+ → 4-(cytidine 5'-diphospho)-2-C-methyl-D-erythritol + Diphosphate | cytosol | 2.7.7.60 | EDN85466_1 | -
4-(cytidine 5'-diphospho)-2-C-methyl-D-erythritol kinase | 4-(cytidine 5'-diphospho)-2-C-methyl-D-erythritol + ATP → 2-phospho-4-(cytidine 5'-diphospho)-2-C-methyl-D-erythritol + ADP + H+ | cytosol | 2.7.1.148 | EDN86485_1 | -
2-C-methyl-D-erythritol 2,4-cyclodiphosphate synthase | 2-phospho-4-(cytidine 5'-diphospho)-2-C-methyl-D-erythritol → 2-C-methyl-D-erythritol 2,4-cyclodiphosphate + CMP | cytosol | 4.6.1.12 | EDN85361_1 | -
Pyridoxine 5'-phosphate synthase | 1-deoxy-D-xylulose 5-phosphate + NAD+ + O-Phospho-4-hydroxy-L-threonine → CO2 + H+ + 2 H2O + NADH + Pyridoxine 5'-phosphate + Phosphate | cytosol | - | EDN85844_1 and EDN87814_1 | -
Pyridoxine 5'-phosphate oxidase (anaerboic | NAD+ + Pyridoxine 5'-phosphate → H+ + NADH + Pyridoxal 5'-phosphate | cytosol | - | - | -
D-alanine transaminase | D-Alanine + Pyridoxal 5'-phosphate → Pyridoxamine 5'-phosphate + Pyruvate | cytosol | - | EDN86457_1 | -
Hypothetical enyme | H2O + Pyridoxamine 5'-phosphate → Phosphate + Pyridoxamine | cytosol | 3.1.3.74 | - | -
Pyridoxamine kinase | ATP + Pyridoxamine → ADP + H+ + Pyridoxamine 5'-phosphate | cytosol | 2.7.1.35 | EDN86004_1 | -
Pyridoxamine 5'-phosphate oxidase | H2O + O2 + Pyridoxamine 5'-phosphate → Hydrogen peroxide + Ammonium + Pyridoxal 5'-phosphate | cytosol | 1.4.3.5 | - | -
Alanine transaminase | L-Alanine + Pyridoxal 5'-phosphate → Pyridoxamine 5'-phosphate + Pyruvate | cytosol | - | EDN86457_1 | -
Pyridoxal 5-phosphate phosphatase | H2O + Pyridoxal 5'-phosphate → Phosphate + Pyridoxal | cytosol | 3.1.3.74 | EDN86133_1 or EDN86198_1 | -
Pyridoxal kinase | ATP + Pyridoxal → ADP + H+ + Pyridoxal 5'-phosphate | cytosol | 2.7.1.35 | EDN86004_1 | -
Pyridoxine 5-phosphate phosphatase | H2O + Pyridoxine 5'-phosphate → Phosphate + Pyridoxine | cytosol | 3.1.3.74 | - | -
Pyridoxine kinase | ATP + Pyridoxine → ADP + H+ + Pyridoxine 5'-phosphate | cytosol | 2.7.1.35 | EDN86004_1 | -
Thiazole phosphate synthesis | ATP + L-Cysteine + 1-deoxy-D-xylulose 5-phosphate + L-Tyrosine → 4-Methyl-5-(2-phosphoethyl)-thiazole + L-Alanine + AMP + CO2 + H+ + H2O + Diphosphate + 4-Hydroxy-benzyl alcohol | cytosol | - | - | -
Thiamine-phosphate diphosphorylase | 2-Methyl-4-amino-5-hydroxymethylpyrimidine diphosphate + 4-Methyl-5-(2-phosphoethyl)-thiazole + H+ → Diphosphate + Thiamin monophosphate | cytosol | 2.5.1.3 | EDN84293_1 or EDN84294_1 or EDN84295_1 | -
Thiamine-phosphate kinase | ATP + Thiamin monophosphate → ADP + Thiamine diphosphate | cytosol | 2.7.4.16 | EDN85559_1 | -
Glutamyl-tRNA synthetase | ATP + L-Glutamate + TRNA (Glu) → AMP + L-Glutamyl-tRNA(Glu) + Diphosphate | cytosol | 6.1.1.24 | EDN87376_1 | -
Glutamyl-tRNA reductase | L-Glutamyl-tRNA(Glu) + H+ + NADPH → L-Glutamate 1-semialdehyde + NADP+ + TRNA (Glu) | cytosol | 1.2.1.70 | - | -
Glutamate-1-semialdehyde aminotransferase | L-Glutamate 1-semialdehyde ⇌ 5-Amino-4-oxopentanoate | cytosol | 5.4.3.8 | - | -
Porphobilinogen synthase | 2 5-Amino-4-oxopentanoate → H+ + 2 H2O + Porphobilinogen | cytosol | 4.2.1.24 | - | -
Hydroxymethylbilane synthase | H2O + 4 Porphobilinogen → Hydroxymethylbilane + 4 Ammonium | cytosol | 4.3.1.8 | - | -
Uroporphyrinogen-III synthase | Hydroxymethylbilane → H2O + Uroporphyrinogen III | cytosol | 4.2.1.75 | - | -
Uroporphyrinogen methyltransferase | 2 S-Adenosyl-L-methionine + Uroporphyrinogen III → 2 S-Adenosyl-L-homocysteine + Dihydrosirohydrochlorin + H+ | cytosol | 2.1.1.107 | EDN85194_1 | -
SHCHD3 | Dihydrosirohydrochlorin + NAD+ → H+ + NADH + Sirohydrochlorin 2 | cytosol | - | - | -
Uroporphyrinogen decarboxylase (uroporphyrinogen III) | 4 H+ + Uroporphyrinogen III → 4 CO2 + Coproporphyrinogen III | cytosol | 4.1.1.37 | - | -
Oxygen Independent coproporphyrinogen-III oxidase | 2 S-Adenosyl-L-methionine + Coproporphyrinogen III → 2 CO2 + 2 5'-Deoxyadenosine + 2 L-Methionine + Protoporphyrinogen IX | cytosol | 1.3.99.22 | EDN85085_1 | -
5'-deoxyadenosine nuclosidase | 5'-Deoxyadenosine + H2O → 5'-deoxyribose + Adenine | cytosol | - | - | -
O-Phospho-4-hydroxy-L-threonine:2-oxoglutarate aminotransferase | L-Glutamate + 2-Oxo-3-hydroxy-4-phosphobutanoate ⇌ 2-Oxoglutarate + O-Phospho-4-hydroxy-L-threonine | cytosol | 2.6.1.52 | EDN84634_1 | -
4-Hydroxy-L-threonine synthase | H2O + O-Phospho-4-hydroxy-L-threonine → 4-Hydroxy-L-threonine + Phosphate | cytosol | 4.2.3.1 | EDN85815_1 | -
4-Hydroxy-L-threonine kinase | 4-Hydroxy-L-threonine + ATP → ADP + H+ + O-Phospho-4-hydroxy-L-threonine | cytosol | 2.7.1 | - | -
4-amino-2-methyl-5-phosphomethylpyrimidine synthetase | 5-amino-1-(5-phospho-D-ribosyl)imidazole + H2O → 4-Amino-2-methyl-5-phosphomethylpyrimidine + 2 Formate + 4 H+ | cytosol | - | EDN84292_1 | -
Phosphomethylpyrimidine kinase | 4-Amino-2-methyl-5-phosphomethylpyrimidine + ATP → 2-Methyl-4-amino-5-hydroxymethylpyrimidine diphosphate + ADP | cytosol | 2.7.4.7 | EDN84295_1 or EDN86004_1 | -
2-Methyl-4-amino-5-hydroxymethylpyrimidine diphosphatase | 2-Methyl-4-amino-5-hydroxymethylpyrimidine diphosphate + H2O → 4-Amino-2-methyl-5-phosphomethylpyrimidine + H+ + Phosphate | cytosol | - | EDN86198_1 | -
4-amino-2-methyl-5-phosphomethylpyrimidine synthetase | 5-amino-1-(5-phospho-D-ribosyl)imidazole + H2O + NAD+ → 4-Amino-2-methyl-5-phosphomethylpyrimidine + 2 Formate + 3 H+ + NADH | cytosol | - | EDN84292_1 | -
Aspartate 1-decarboxylase | L-Aspartate + H+ → Beta-Alanine + CO2 | cytosol | 4.1.1.15 | EDN87863_1 | -
Pantothenate synthase | Beta-Alanine + ATP + (R)-Pantoate → AMP + H+ + (R)-Pantothenate + Diphosphate | cytosol | 6.3.2.1 | EDN87862_1 | -
Pantothenate kinase | ATP + (R)-Pantothenate → D-4'-Phosphopantothenate + ADP + H+ | cytosol | 2.7.1.33 | EDN87804_1 | -
Phosphopantothenate-cysteine ligase | D-4'-Phosphopantothenate + CTP + L-Cysteine → N-((R)-4-Phosphopantothenoyl)-L-cysteine + CMP + H+ + Diphosphate | cytosol | 6.3.2.5 | EDN86498_1 | -
Phosphopantothenoylcysteine decarboxylase | N-((R)-4-Phosphopantothenoyl)-L-cysteine + H+ → CO2 + Pantetheine 4'-phosphate | cytosol | 4.1.1.36 | EDN86498_1 | -
Pantetheine-phosphate adenylyltransferase | ATP + H+ + Pantetheine 4'-phosphate → Dephospho-CoA + Diphosphate | cytosol | 2.7.7.3 | EDN87976_1 | -
Dephospho-CoA kinase | ATP + Dephospho-CoA → ADP + CoA + H+ | cytosol | 2.7.1.24 | EDN84444_1 | -
L-aspartate oxidase | L-Aspartate + Ubiquinone-8 → H+ + Iminoaspartate + Ubiquinol-8 | cytosol | - | EDN85617_1 | -
Quinolinate synthase | Dihydroxyacetone phosphate + Iminoaspartate → 2 H2O + Phosphate + Quinolinate | cytosol | 2.5.1.72 | EDN85602_1 | -
Nicotinate-nucleotide diphosphorylase (carboxylating) | 2 H+ + 5-Phospho-alpha-D-ribose 1-diphosphate + Quinolinate → CO2 + Nicotinate D-ribonucleotide + Diphosphate | cytosol | 2.4.2.19 | EDN84926_1 | -
L-aspartate oxidase | L-Aspartate + Fumarate → H+ + Iminoaspartate + Succinate | cytosol | 1.5.99 | EDN85617_1 | -
L-aspartate oxidase | L-Aspartate + O2 → H+ + Hydrogen peroxide + Iminoaspartate | cytosol | 1.4.3.16 | EDN85617_1 | -
Biotin synthase | Dethiobiotin + 2 Sulfur ⇌ Biotin + Hydrogen sulfide | cytosol | 2.8.1.6 | - | -
Biotin synthase | S-Adenosyl-L-methionine + Dethiobiotin + Sulfur → Biotin + 5'-Deoxyadenosine + H+ + L-Methionine | cytosol | 2.8.1.6 | EDN84658_1 | -
3,4-Dihydroxy-2-butanone-4-phosphate synthase | D-Ribulose 5-phosphate → 3,4-dihydroxy-2-butanone 4-phosphate + Formate + H+ | cytosol | 4.1.99.12 | EDN87264_1 | -
Riboflavin synthase | 4-(1-D-Ribitylamino)-5-aminouracil + 3,4-dihydroxy-2-butanone 4-phosphate → 6,7-Dimethyl-8-(1-D-ribityl)lumazine + 2 H2O + Phosphate | cytosol | 2.5.1.78 | EDN87828_1 or (EDN84407_1 and EDN87828_1) | -
Riboflavin synthase | 2 6,7-Dimethyl-8-(1-D-ribityl)lumazine → 4-(1-D-Ribitylamino)-5-aminouracil + Riboflavin | cytosol | 2.5.1.9 | EDN87828_1 or (EDN84407_1 and EDN87828_1) | -
Riboflavin kinase | ATP + Riboflavin → ADP + FMN + H+ | cytosol | 2.7.1.26 | EDN88480_1 | -
FMN adenylyltransferase | ATP + FMN + H+ → FAD + Diphosphate | cytosol | 2.7.7.2 | EDN88480_1 | -
1-hydroxy-2-methyl-2-(E)-butenyl 4-diphosphate reductase (dmpp) | H+ + 1-hydroxy-2-methyl-2-(E)-butenyl 4-diphosphate + NADH → Dimethylallyl diphosphate + H2O + NAD+ | cytosol | 1.17.1.2 | EDN85260_1 or EDN87069_1 | -
Dimethylallyltranstransferase | Dimethylallyl diphosphate + Isopentenyl diphosphate → Geranyl diphosphate + Diphosphate | cytosol | 2.5.1.1 | EDN85005_1 or EDN87074_1 | -
Geranyltranstransferase | Geranyl diphosphate + Isopentenyl diphosphate → Farnesyl diphosphate + Diphosphate | cytosol | 2.5.1.10 | EDN85005_1 or EDN87074_1 | -
Octaprenyl pyrophosphate synthase | Farnesyl diphosphate + 5 Isopentenyl diphosphate → All-trans-Octaprenyl diphosphate + 5 Diphosphate | cytosol | 2.5.1.90 | EDN85005_1 | -
1,4-dihydroxy-2-naphthoate octaprenyltransferase | 1,4-Dihydroxy-2-naphthoate + All-trans-Octaprenyl diphosphate → 2-Demethylmenaquinone 8 + CO2 + H+ + Diphosphate | cytosol | - | EDN85837_1 | -
S-adenosylmethione:2-demethylmenaquinone methyltransferase | 2-Demethylmenaquinone 8 + S-Adenosyl-L-methionine → S-Adenosyl-L-homocysteine + H+ + Menaquinone 8 | cytosol | - | - | -
L-aspartate oxidase | L-Aspartate + Menaquinone 8 → H+ + Iminoaspartate + Menaquinol 8 | cytosol | - | EDN85617_1 | -
1,4-dihydroxy-2-naphthoate octaprenyltransferase | 1,4-Dihydroxy-2-naphthoate + H+ + All-trans-Octaprenyl diphosphate → 2-Demethylmenaquinol 8 + CO2 + Diphosphate | cytosol | 2.5.1.74 | EDN85837_1 | -
S-adenosylmethione:2-demthylmenaquinole methyltransferase (menaquinone 8) | 2-Demethylmenaquinol 8 + S-Adenosyl-L-methionine → S-Adenosyl-L-homocysteine + H+ + Menaquinol 8 | cytosol | 2.1.1.163 | EDN87733_1 | -
Undecaprenyl diphosphate synthase | Farnesyl diphosphate + 8 Isopentenyl diphosphate → 8 Diphosphate + Undecaprenyl diphosphate | cytosol | 2.5.1, 2.5.1.31, 2.5.1. | EDN87111_1 | -
Isopentenyl-diphosphate D-isomerase | Isopentenyl diphosphate ⇌ Dimethylallyl diphosphate | cytosol | 5.3.3.2 | EDN86824_1 | -
Erythrose 4-phosphate dehydrogenase | D-Erythrose 4-phosphate + H2O + NAD+ ⇌ 4-Phospho-D-erythronate + 2 H+ + NADH | cytosol | 1.2.1.72 | EDN84520_1 | -
Erythronate 4-phosphate (4per) dehydrogenase | 4-Phospho-D-erythronate + NAD+ ⇌ H+ + NADH + 2-Oxo-3-hydroxy-4-phosphobutanoate | cytosol | 1.1.1.290 | EDN84633_1 or EDN85736_1 | -
GDP diphosphokinase | ATP + GDP → AMP + H+ + Guanosine 3',5'-bis(diphosphate) | cytosol | 2.7.6.5 | EDN85272_1 | -
Guanosine-3',5'-bis(diphosphate) 3'-diphosphatase | H2O + Guanosine 3',5'-bis(diphosphate) → GDP + Diphosphate | cytosol | 3.1.7.2 | EDN85272_1 or EDN87349_1 | -
GTP cyclohydrolase I | GTP + H2O → 2-Amino-4-hydroxy-6-(erythro-1,2,3-trihydroxypropyl)dihydropteridine triphosphate + Formate + H+ | cytosol | 3.5.4.16 | EDN85475_1 or EDN87641_1 | -
Dihydroneopterin triphosphate pyrophosphatase | 2-Amino-4-hydroxy-6-(erythro-1,2,3-trihydroxypropyl)dihydropteridine triphosphate + H2O → Dihydroneopterin monophosphate + H+ + Diphosphate | cytosol | 3.6.1.67 | EDN86229_1 | -
Dihydroneopterin monophosphate dephosphorylase | Dihydroneopterin monophosphate + H2O → Dihydroneopterin + Phosphate | cytosol | 3.6.1.- | EDN86229_1 | -
Dihydroneopterin aldolase reversible | Dihydroneopterin ⇌ 6-hydroxymethyl dihydropterin + Glycolaldehyde | cytosol | 4.1.2.25 | EDN86983_1 or EDN87311_1 | -
6-hydroxymethyl-dihydropterin pyrophosphokinase | 6-hydroxymethyl dihydropterin + ATP → 6-hydroxymethyl-dihydropterin pyrophosphate + AMP + H+ | cytosol | 2.7.6.3 | EDN84839_1 | -
GTP cyclohydrolase II (25drapp) | GTP + 3 H2O → 2,5-Diamino-6-(ribosylamino)-4-(3H)-pyrimidinone 5'-phosphate + Formate + 2 H+ + Diphosphate | cytosol | 3.5.4.25 | EDN87264_1 | -
Diaminohydroxyphosphoribosylaminopryrimidine deaminase (25drapp) | 2,5-Diamino-6-(ribosylamino)-4-(3H)-pyrimidinone 5'-phosphate + H+ + H2O → 5-Amino-6-(5'-phosphoribosylamino)uracil + Ammonium | cytosol | 3.5.4.26 | EDN87114_1 | -
5-amino-6-(5-phosphoribosylamino)uracil reductase | 5-Amino-6-(5'-phosphoribosylamino)uracil + H+ + NADPH → 5-Amino-6-(5'-phosphoribitylamino)uracil + NADP+ | cytosol | 1.1.1.193 | EDN87114_1 | -
Pyrimidine phosphatase | 5-Amino-6-(5'-phosphoribitylamino)uracil + H2O → 4-(1-D-Ribitylamino)-5-aminouracil + Phosphate | cytosol | 3.1.3.- | - | -
GTP diphosphokinase | ATP + GTP → AMP + Guanosine 3'-diphosphate 5'-triphosphate + H+ | cytosol | 2.7.6.5 | EDN85272_1 | -
Guanosine 3'-diphosphate 5'-triphosphate 3'-diphosphatase | Guanosine 3'-diphosphate 5'-triphosphate + H2O → GTP + Diphosphate | cytosol | 3.1.7.2 | EDN85272_1 or EDN87349_1 | -
Hydroxymethylpyrimidine kinase (ATP) | 4-Amino-5-hydroxymethyl-2-methylpyrimidine + ATP → 4-Amino-2-methyl-5-phosphomethylpyrimidine + ADP + H+ | cytosol | 2.7.1.49 | EDN84295_1 or EDN86004_1 | -
Isochorismate synthase | Chorismate ⇌ Isochorismate | cytosol | 5.4.4.2 | EDN86132_1 | -
1-hydroxy-2-methyl-2-(E)-butenyl 4-diphosphate reductase (ipdp) | H+ + 1-hydroxy-2-methyl-2-(E)-butenyl 4-diphosphate + NADH → H2O + Isopentenyl diphosphate + NAD+ | cytosol | 1.17.1.2 | EDN85260_1 or EDN87069_1 | -
Lipoyl(octanoyl) transferase | H+ + Octanoyl-ACP (n-C8:0ACP) → Acyl carrier protein + Octanoate (protein bound) | cytosol | - | EDN88142_1 | -
Lipoate synthase | [4Fe-4S] iron-sulfur cluster + 2 S-Adenosyl-L-methionine + H+ + NAD+ + Octanoate (protein bound) → [2Fe-2S] iron-sulfur cluster + 2 5'-Deoxyadenosine + 2 Fe2+ + Lipoate (protein bound) + 2 L-Methionine + NADH | cytosol | - | EDN84913_1 | -
Biotin synthase | [2Fe-2S] iron-sulfur cluster + S-Adenosyl-L-methionine + Dethiobiotin → [2Fe-1S] desulfurated iron-sulfur cluster + Biotin + 5'-Deoxyadenosine + H+ + L-Methionine | cytosol | - | EDN84658_1 | -
SUF [2Fe-2S] regeneration | [2Fe-1S] desulfurated iron-sulfur cluster + ATP + H2O + SufBCD scaffold complex + SufSE with bound sulfur → ADP + 5 H+ + Phosphate + SufBCD with bound [2Fe-2S] cluster + SufSE sulfur acceptor complex | cytosol | - | EDN87211_1 and EDN87215_1 and EDN87236_1 and EDN87237_1 and EDN87238_1 | -
SUF [2Fe-2S] Synthesis II | ATP + FADH2 + 2 Fe2+ + H2O + SufBCD with bound [2Fe-2S] cluster + 2 SufSE with bound sulfur → ADP + FAD + 7 H+ + Phosphate + SufBCD with two bound [2Fe-2S] clusters + 2 SufSE sulfur acceptor complex | cytosol | - | - | -
SUF [4Fe-4S] Reduction | FADH2 + 2 H+ + SufBCD with two bound [2Fe-2S] clusters → FAD + SufBCD with bound [4Fe-4S] cluster | cytosol | - | EDN87236_1 and EDN87237_1 and EDN87238_1 | -
SUF [4Fe-4S] Transfer | 4 H+ + SufBCD with bound [4Fe-4S] cluster → [4Fe-4S] iron-sulfur cluster + SufBCD scaffold complex | cytosol | - | - | -
SUF Cysteine desulfuration | L-Cysteine + SufSE sulfur acceptor complex → L-Alanine + SufSE with bound sulfur | cytosol | - | EDN87211_1 and EDN87215_1 | -
Ferrochelatase | Fe2+ + Protoporphyrin → 2 H+ + Protoheme | cytosol | 4.99.1.1 | - | -
3-methyl-2-oxobutanoate hydroxymethyltransferase | 3-Methyl-2-oxobutanoate + H2O + 5,10-Methylenetetrahydrofolate → 2-Dehydropantoate + 5,6,7,8-Tetrahydrofolate | cytosol | 2.1.2.11 | EDN85967_1 | -
2-dehydropantoate 2-reductase | 2-Dehydropantoate + H+ + NADPH → NADP+ + (R)-Pantoate | cytosol | 1.1.1.169 | EDN86003_1 | -
NAD diphosphatase | H2O + NAD+ → AMP + 2 H+ + NMN | cytosol | 3.6.1.9 | EDN86556_1 or EDN87298_1 | -
Nicotinamide-nucleotide adenylyltransferase | ATP + H+ + NMN → NAD+ + Diphosphate | cytosol | 2.7.7.18 | EDN85888_1 | -
NAD kinase | ATP + NAD+ → ADP + H+ + NADP+ | cytosol | 2.7.1.23 | EDN85846_1 | -
NAD synthase (nh3) | ATP + Deamino-NAD+ + Ammonium → AMP + H+ + NAD+ + Diphosphate | cytosol | 6.3.1.5 | EDN86793_1 | -
Nicotinamidase | H2O + Nicotinamide → Nicotinate + Ammonium | cytosol | 3.5.1.19 | - | -
Octanoate non-lipoylated apo domain ligase | ATP + H+ + Octanoate (n-C8:0) → AMP + Octanoate (protein bound) + Diphosphate | cytosol | - | EDN86510_1 | -
O-succinylbenzoate-CoA synthase | 2-Succinyl-6-hydroxy-2,4-cyclohexadiene-1-carboxylate → H2O + O-Succinylbenzoate | cytosol | 4.2.1.113 | EDN86841_1 | -
O-succinylbenzoate-CoA ligase | ATP + CoA + O-Succinylbenzoate → AMP + Diphosphate + O-Succinylbenzoyl-CoA | cytosol | 6.2.1.26 | EDN86842_1 | -
Naphthoate synthase | O-Succinylbenzoyl-CoA → CoA + 1,4-Dihydroxy-2-naphthoate | cytosol | 4.1.3.36 | EDN86840_1 | -